One subsystem of Path2Models BMID000000142273, a genome-scale metabolic model of Escherichia coli (strain ATCC 9637 / CCM 2024 / DSM 1116 / NCIMB 8666 / NRRL B-766 / W): 6 reactions and 9 genes.
The model assigns no subsystems; reactions are grouped by the KEGG pathway of their KEGG reaction, so a group may be only a fragment of its pathway. Arrows are two-way because the pipeline did not curate directions.

1. (S)-3-Hydroxybutanoyl-CoA hydro-lyase, EC 4.2.1.-, 4.2.1.116, 4.2.1.17, 4.2.1.55
   H2O + crotonoyl-CoA(4-) ⇌ (S)-3-hydroxybutanoyl-CoA(4-)  (intracellular)
   Genes: ECW_m1527 or ECW_m2529 or ECW_m4146
   KEGG R03026

2. (S)-3-Hydroxybutanoyl-CoA:NAD+ oxidoreductase, EC 1.1.1.157, 1.1.1.211, 1.1.1.35
   H(+) + NADH(2-) + acetoacetyl-CoA(4-) ⇌ (S)-3-hydroxybutanoyl-CoA(4-) + NAD(+)  (intracellular)
   Genes: ECW_m2529 or ECW_m4146 or ECW_m1529
   KEGG R01975

3. 2-oxoadipate dehydrogenase complex, EC 1.2.1.52, 1.2.4.2, 1.8.1.4, 2.3.1.61
   CoA + 2-oxoadipate(2-) + NAD(+) ⇌ NADH(2-) + CO(2) + glutaryl-CoA(5-)  (intracellular)
   Genes: ECW_m0780
   KEGG R01933

4. Acetyl-CoA:acetyl-CoA C-acetyltransferase, EC 2.3.1.16, 2.3.1.9
   CoA + acetoacetyl-CoA(4-) ⇌ 2 acetyl-CoA(4-)  (intracellular)
   Genes: ECW_m3089
   KEGG R00238

5. R02670, EC 1.11.1.21, 1.11.1.6
   2 H(+) + 2 hydrogen peroxide + 2 superoxide + Cinnavalininate ⇌ 2 3-hydroxyanthranilate + 4 dioxygen  (intracellular)
   Genes: ECW_m1901 or ECW_m4299
   KEGG R02670

6. L-tryptophan indole-lyase (deaminating; pyruvate-forming), EC 4.1.99.1
   H2O + L-tryptophan zwitterion ⇌ NH4(+) + pyruvate + indole  (intracellular)
   Genes: ECW_m4007
   KEGG R00673

Subsystem: Tryptophan metabolism